# Metabolic pathways - Gloeocapsopsis dulcis (part 5 of 7)
KEGG pathway gdu01100
Organism: Gloeocapsopsis dulcis (Prokaryotes > Bacteria > Cyanobacteriota > Gloeocapsopsis)
Derived from the reference map by orthology, which does not show that the pathway is active here.

## Further reactions
L-Leucine <=> 4-Methyl-2-oxopentanoate. L-Leucine + 2-Oxoglutarate <=> 4-Methyl-2-oxopentanoate + L-Glutamate (R01090, EC 2.6.1.42). Catalysed by branched-chain amino acid aminotransferase: P0S91_12635.
Oxaloacetate <=> L-Aspartate. L-Aspartate + 2-Oxoglutarate <=> Oxaloacetate + L-Glutamate (R00355, EC 2.6.1.1). Catalysed by aspartate aminotransferase: P0S91_03155.
Anthraniloyl-CoA <=> 2-Methylquinolin-4-ol. Anthraniloyl-CoA + 2 Malonyl-CoA <=> 2-Methylquinolin-4-ol + 3 CO2 + 3 CoA (R12049, EC 2.3.1.-). Catalysed by acyl carrier protein: acpP (P0S91_04435).
Indoleglycerol phosphate <=> Indole. Indoleglycerol phosphate <=> Indole + D-Glyceraldehyde 3-phosphate (R02340, EC 4.2.1.20). Catalysed by tryptophan synthase alpha chain: trpA; tryptophan synthase beta chain: trpB.
Acetate <=> Acetyl phosphate. ATP + Acetate <=> ADP + Acetyl phosphate (R00315, EC 2.7.2.1). Catalysed by acetate kinase: P0S91_10305.
Acetate <=> Acetyl-CoA. ATP + Acetate + CoA <=> AMP + Diphosphate + Acetyl-CoA (R00235, EC 6.2.1.1). Catalysed by acetyl-CoA synthetase: acs (P0S91_08740).
5,10-Methylenetetrahydrofolate <=> 5-Methyltetrahydrofolate. 5-Methyltetrahydrofolate + NAD+ <=> 5,10-Methylenetetrahydrofolate + NADH + H+ (R07168, EC 1.5.1.54). Catalysed by methylenetetrahydrofolate reductase (NADH): P0S91_14705.
3-Amino-2-oxopropyl phosphate <=> Pyridoxine phosphate. 3-Amino-2-oxopropyl phosphate + 1-Deoxy-D-xylulose 5-phosphate <=> Pyridoxine phosphate + Orthophosphate + 2 H2O (R05838, EC 2.6.99.2). Catalysed by pyridoxine 5-phosphate synthase: P0S91_13640.
Pyridoxine phosphate <=> Pyridoxal phosphate. Pyridoxine phosphate + Oxygen <=> Hydrogen peroxide + Pyridoxal phosphate (R00278, EC 1.4.3.5). Catalysed by pyridoxamine 5'-phosphate oxidase: P0S91_05240, pdxH (P0S91_08770).
L-4-Hydroxyphenylglycine + L-Arginine + L-Serine <=> Nocardicin G. 5 ATP + 3 L-4-Hydroxyphenylglycine + L-Arginine + L-Serine + H2O <=> 5 AMP + 5 Diphosphate + Nocardicin G + L-4-Hydroxyphenylglycyl-L-arginine (R10880). Catalysed by MbtH protein: P0S91_25960.
2-Dehydro-3-deoxy-6-phospho-D-gluconate <=> D-Glyceraldehyde 3-phosphate + Pyruvate (R05605, EC 4.1.2.14). Catalysed by 2-dehydro-3-deoxyphosphogluconate aldolase / (4S)-4-hydroxy-2-oxoglutarate aldolase: P0S91_12880.
Thiamin monophosphate <=> Thiamine. Thiamin monophosphate + H2O <=> Thiamine + Orthophosphate (R02135, EC 3.1.3.1, 3.1.3.100). Catalysed by alkaline phosphatase: P0S91_04285; ribosome biogenesis GTPase / thiamine phosphate phosphatase: rsgA (P0S91_10720).
2-trans,6-trans-Farnesal <=> Farnesoic acid. 2-trans,6-trans-Farnesal + NAD+ + H2O <=> Farnesoic acid + NADH + H+ (R08146, EC 1.2.1.3). Catalysed by aldehyde dehydrogenase (NAD+): P0S91_11260.
5-Amino-6-(1-D-ribitylamino)uracil <=> 5-Amino-5-(4-hydroxybenzyl)-6-(D-ribitylimino)-5,6-dihydrouracil. 5-Amino-6-(1-D-ribitylamino)uracil + L-Tyrosine + S-Adenosyl-L-methionine <=> 5-Amino-5-(4-hydroxybenzyl)-6-(D-ribitylimino)-5,6-dihydrouracil + Iminoglycine + L-Methionine + 5'-Deoxyadenosine (R12161, EC 2.5.1.147). Catalysed by 5-amino-6-(D-ribitylamino)uracil---L-tyrosine 4-hydroxyphenyl transferase: cofH (P0S91_19785).
5-Amino-5-(4-hydroxybenzyl)-6-(D-ribitylimino)-5,6-dihydrouracil <=> 7,8-Didemethyl-8-hydroxy-5-deazariboflavin. 5-Amino-5-(4-hydroxybenzyl)-6-(D-ribitylimino)-5,6-dihydrouracil + S-Adenosyl-L-methionine <=> 7,8-Didemethyl-8-hydroxy-5-deazariboflavin + Ammonia + L-Methionine + 5'-Deoxyadenosine (R12162, EC 4.3.1.32). Catalysed by 7,8-didemethyl-8-hydroxy-5-deazariboflavin synthase: cofG (P0S91_18030).
Maleic acid <=> Fumarate (R01087, EC 5.2.1.1). Catalysed by maleate isomerase: P0S91_00795.
Starch <=> Maltodextrin. Starch + n H2O <=> (n+1) Maltodextrin (R11261, EC 3.2.1.68). Catalysed by isoamylase: glgX (P0S91_26455).
L-Threonine <=> 2-Oxobutanoate. L-Threonine <=> 2-Oxobutanoate + Ammonia (R00996, EC 4.3.1.19). Catalysed by threonine dehydratase: ilvA (P0S91_21020).
7,8-Dihydroneopterin 3'-triphosphate <=> 6-Pyruvoyltetrahydropterin. 7,8-Dihydroneopterin 3'-triphosphate <=> 6-Pyruvoyltetrahydropterin + Triphosphate (R04286, EC 4.2.3.12). Catalysed by 6-pyruvoyltetrahydropterin/6-carboxytetrahydropterin synthase: P0S91_08250.
(2R)-O-Phospho-3-sulfolactate <=> (2R)-3-Sulfolactate. (2R)-O-Phospho-3-sulfolactate + H2O <=> (2R)-3-Sulfolactate + Orthophosphate (R05789, EC 3.1.3.71). Catalysed by 2-phosphosulfolactate phosphatase: P0S91_10470, P0S91_25050.
(2R)-3-Sulfolactate <=> 3-Sulfopyruvate. (2R)-3-Sulfolactate + NAD+ <=> 3-Sulfopyruvate + NADH + H+ (R07136, EC 1.1.1.37). Catalysed by malate dehydrogenase: mdh.
L-Tyrosine <=> 3-(4-Hydroxyphenyl)pyruvate. L-Tyrosine + 2-Oxoglutarate <=> 3-(4-Hydroxyphenyl)pyruvate + L-Glutamate (R00734, EC 2.6.1.1, 2.6.1.9). Catalysed by aspartate aminotransferase: P0S91_03155; histidinol-phosphate aminotransferase: hisC, P0S91_17655.
3-(4-Hydroxyphenyl)pyruvate <=> Homogentisate. 3-(4-Hydroxyphenyl)pyruvate + Oxygen <=> Homogentisate + CO2 (R02521, EC 1.13.11.27). Catalysed by 4-hydroxyphenylpyruvate dioxygenase: hppD (P0S91_03345).
3-Oxopropanoate <=> Acetyl-CoA. 3-Oxopropanoate + CoA + NAD+ <=> Acetyl-CoA + CO2 + NADH + H+ (R00705, EC 1.2.1.18, 1.2.1.27). Catalysed by malonate-semialdehyde dehydrogenase (acetylating) / methylmalonate-semialdehyde dehydrogenase: P0S91_02815.
3-Oxopropanoate <=> Acetyl-CoA. 3-Oxopropanoate + CoA + NADP+ <=> Acetyl-CoA + CO2 + NADPH + H+ (R00706, EC 1.2.1.18). Catalysed by malonate-semialdehyde dehydrogenase (acetylating) / methylmalonate-semialdehyde dehydrogenase: P0S91_02815.
L-Serine <=> Pyruvate. L-Serine <=> Pyruvate + Ammonia (R00220, EC 4.3.1.19). Catalysed by threonine dehydratase: ilvA.
3-Aminopropanal <=> beta-Alanine. 3-Aminopropanal + NAD+ + H2O <=> beta-Alanine + NADH + H+ (R00904, EC 1.2.1.3). Catalysed by aldehyde dehydrogenase (NAD+): P0S91_11260.
8-Amino-7-(carboxyamino)nonanoate <=> Dethiobiotin. 8-Amino-7-(carboxyamino)nonanoate + ATP <=> Dethiobiotin + ADP + Orthophosphate (R12934, EC 6.3.3.3). Catalysed by dethiobiotin synthetase: bioD.
D-Glucose 1-phosphate <=> CDP-glucose. CTP + D-Glucose 1-phosphate <=> Diphosphate + CDP-glucose (R00956, EC 2.7.7.33). Catalysed by glucose-1-phosphate cytidylyltransferase: rfbF (P0S91_00050), rfbF (P0S91_21535), rfbF (P0S91_24490).
L-Histidine <=> Hercynine. L-Histidine + 3 S-Adenosyl-L-methionine + H+ <=> Hercynine + 3 S-Adenosyl-L-homocysteine (R01169, EC 2.1.1.44). Catalysed by L-histidine Nalpha-methyltransferase: egtD (P0S91_08170).
Decaprenol phosphate + UDP-N-acetyl-D-glucosamine <=> GlcNAc-pyrophosphoryldecaprenol. UDP-N-acetyl-D-glucosamine + Decaprenol phosphate <=> UMP + GlcNAc-pyrophosphoryldecaprenol (R12075, EC 2.7.8.35). Catalysed by UDP-GlcNAc:undecaprenyl-phosphate/decaprenyl-phosphate GlcNAc-1-phosphate transferase: P0S91_01335, P0S91_22605.
1D-myo-Inositol 3-phosphate <=> myo-Inositol. 1D-myo-Inositol 3-phosphate + H2O <=> myo-Inositol + Orthophosphate (R01187, EC 3.1.3.25). Catalysed by myo-inositol-1(or 4)-monophosphatase: P0S91_22275, P0S91_24120.
L-Tyrosine <=> 3,4-Dihydroxy-L-phenylalanine. L-Tyrosine + Oxygen <=> 3,4-Dihydroxy-L-phenylalanine + H2O (R00731, EC 1.14.18.1). Catalysed by tyrosinase: P0S91_16175.
1-Acyl-sn-glycerol 3-phosphate <=> Phosphatidate. Phosphatidate + CoA <=> 1-Acyl-sn-glycerol 3-phosphate + Acyl-CoA (R02241, EC 2.3.1.51). Catalysed by 1-acyl-sn-glycerol-3-phosphate acyltransferase: P0S91_09700.
2,5-Dioxopentanoate <=> 2-Oxoglutarate. 2,5-Dioxopentanoate + NADP+ + H2O <=> 2-Oxoglutarate + NADPH + H+ (R00264, EC 1.2.1.3). Catalysed by aldehyde dehydrogenase (NAD+): P0S91_11260.
(S)-1-Pyrroline-5-carboxylate <=> L-Proline. L-Proline + NAD+ <=> (S)-1-Pyrroline-5-carboxylate + NADH + H+ (R01248, EC 1.5.1.2). Catalysed by pyrroline-5-carboxylate reductase: proC.
beta-Carotene <=> Echinenone. beta-Carotene + 2 Reduced acceptor + 2 Oxygen <=> Echinenone + 2 Acceptor + 3 H2O (R05345, EC 1.14.99.63). Catalysed by beta-carotene/zeaxanthin 4-ketolase: P0S91_03570, P0S91_20390.
Echinenone <=> Canthaxanthin. Echinenone + 2 Reduced acceptor + 2 Oxygen <=> Canthaxanthin + 2 Acceptor + 3 H2O (R07563, EC 1.14.99.63). Catalysed by beta-carotene/zeaxanthin 4-ketolase: P0S91_03570, P0S91_20390.
1,6-Anhydro-N-acetyl-beta-muramate <=> N-Acetylmuramic acid 6-phosphate. ATP + 1,6-Anhydro-N-acetyl-beta-muramate + H2O <=> ADP + N-Acetylmuramic acid 6-phosphate (R12755, EC 2.7.1.170). Catalysed by anhydro-N-acetylmuramic acid kinase: P0S91_09185.
3-Phospho-D-glycerate <=> 3-Phosphonooxypyruvate. 3-Phospho-D-glycerate + NAD+ <=> 3-Phosphonooxypyruvate + NADH + H+ (R01513, EC 1.1.1.95). Catalysed by D-3-phosphoglycerate dehydrogenase / 2-oxoglutarate reductase: serA (P0S91_16680).
L-Arogenate <=> L-Tyrosine. L-Arogenate + NADP+ <=> L-Tyrosine + CO2 + NADPH + H+ (R00733, EC 1.3.1.78). Catalysed by arogenate dehydrogenase (NADP+): P0S91_15320.
Phosphatidate <=> CDP-diacylglycerol. CTP + Phosphatidate <=> Diphosphate + CDP-diacylglycerol (R01799, EC 2.7.7.41). Catalysed by phosphatidate cytidylyltransferase: P0S91_14370.
L-Arogenate <=> L-Phenylalanine. L-Arogenate <=> L-Phenylalanine + H2O + CO2 (R00691, EC 4.2.1.51). Catalysed by prephenate dehydratase: pheA.
UDP-glucuronate <=> UDP-D-xylose. UDP-glucuronate <=> UDP-D-xylose + CO2 (R01384, EC 4.1.1.35). Catalysed by UDP-glucuronate decarboxylase: P0S91_06145, P0S91_11510.
UDP-glucose <=> UDP-6-sulfoquinovose. UDP-glucose + Sulfite <=> UDP-6-sulfoquinovose + H2O (R05775, EC 3.13.1.1). Catalysed by UDP-sulfoquinovose synthase: P0S91_13900.
gamma-L-Glutamyl-L-cysteine <=> Glutathione. ATP + gamma-L-Glutamyl-L-cysteine + Glycine <=> ADP + Orthophosphate + Glutathione (R00497, EC 6.3.2.3). Catalysed by glutathione synthase: gshB (P0S91_10730).
Starch <=> D-Glucose 1-phosphate. Starch + Orthophosphate <=> Amylose + D-Glucose 1-phosphate (R02111, EC 2.4.1.1). Catalysed by glycogen phosphorylase: glgP (P0S91_03920), glgP (P0S91_12790), glgP (P0S91_17620), P0S91_23085; 4-alpha-glucanotransferase: malQ (P0S91_00295).
2-Methyl-6-solanyl-1,4-benzoquinol <=> Plastoquinol-9. S-Adenosyl-L-methionine + 2-Methyl-6-solanyl-1,4-benzoquinol <=> S-Adenosyl-L-homocysteine + Plastoquinol-9 (R10709, EC 2.1.1.295). Catalysed by MPBQ/MSBQ methyltransferase: P0S91_01690.
UDP-N-acetyl-alpha-D-glucosamine <=> UDP-N-acetyl-D-mannosamine (R00420, EC 5.1.3.14). Catalysed by UDP-N-acetylglucosamine 2-epimerase (non-hydrolysing): wecB (P0S91_16780).
Hexadecanoic acid <=> Palmitoyl-CoA. ATP + Hexadecanoic acid + CoA <=> AMP + Palmitoyl-CoA + Diphosphate (R01280, EC 6.2.1.3). Catalysed by long-chain-fatty-acid---CoA ligase: P0S91_05815, P0S91_18445, P0S91_24650.
Ubiquinone + NADH + H+ => Ubiquinol + NAD+. Ubiquinone + NADH + H+ + 4 H+ <=> Ubiquinol + NAD+ + 4 H+ (R11945, EC 7.1.1.2). Catalysed by NAD(P)H-quinone oxidoreductase subunit 1: nuoH (P0S91_14120); NAD(P)H-quinone oxidoreductase subunit 2: P0S91_09100; NAD(P)H-quinone oxidoreductase subunit 3: ndhC (P0S91_05380); NAD(P)H-quinone oxidoreductase subunit 4: P0S91_01510, P0S91_09790, P0S91_14775, ndhD1 (P0S91_15805); NAD(P)H-quinone oxidoreductase subunit 4L: nuoK (P0S91_14105); NAD(P)H-quinone oxidoreductase subunit 5: P0S91_09785, P0S91_14770, P0S91_15800; NAD(P)H-quinone oxidoreductase subunit 6: P0S91_14110; NAD(P)H-quinone oxidoreductase subunit H: P0S91_12455, P0S91_18485; NAD(P)H-quinone oxidoreductase subunit I: ndhI (P0S91_14115); NAD(P)H-quinone oxidoreductase subunit J: P0S91_05370; NAD(P)H-quinone oxidoreductase subunit K: P0S91_05375; NAD(P)H-quinone oxidoreductase subunit L: ndhL (P0S91_10235); NAD(P)H-quinone oxidoreductase subunit M: P0S91_09955; NAD(P)H-quinone oxidoreductase subunit N: P0S91_18810.
D-Ribose 5-phosphate <=> 5-Phospho-alpha-D-ribose 1-diphosphate. ATP + D-Ribose 5-phosphate <=> AMP + 5-Phospho-alpha-D-ribose 1-diphosphate (R01049, EC 2.7.6.1). Catalysed by ribose-phosphate pyrophosphokinase: P0S91_25315.
Plastoquinol + Oxidized plastocyanin => Plastoquinone + Reduced plastocyanin. Plastoquinol + 2 Oxidized plastocyanin + 2 H+ <=> Plastoquinone + 2 Reduced plastocyanin + 4 H+ (R03817, EC 7.1.1.6). Catalysed by cytochrome b6-f complex iron-sulfur subunit: P0S91_06625.
Plastoquinone + H2O => Plastoquinol + Oxygen. 2 H2O + 2 Plastoquinone + 4 hn <=> Oxygen + 2 Plastoquinol (R09503, EC 1.10.3.9). Catalysed by photosystem II P680 reaction center D1 protein: psbA (P0S91_06390), psbA (P0S91_09060), psbA (P0S91_09280), psbA (P0S91_18020), psbA (P0S91_18025); photosystem II P680 reaction center D2 protein: psbD (P0S91_11890), psbD (P0S91_23495).
Reduced plastocyanin + Oxidized ferredoxin => Oxidized plastocyanin + Reduced ferredoxin. Reduced plastocyanin + Oxidized ferredoxin + hn <=> Oxidized plastocyanin + Reduced ferredoxin (R09542, EC 1.97.1.12). Catalysed by photosystem I P700 chlorophyll a apoprotein A1: psaA (P0S91_13235); photosystem I P700 chlorophyll a apoprotein A2: psaB (P0S91_07520), psaB (P0S91_13230); photosystem I iron-sulfur center: psaC (P0S91_00495).
2-Oxoadipate <=> Glutaryl-CoA. 2-Oxoadipate + CoA + NAD+ <=> Glutaryl-CoA + CO2 + NADH + H+ (R01933, EC 1.2.1.-). Catalysed by dihydrolipoyl dehydrogenase: lpdA.
Malonyl-[acyl-carrier protein] + Hexadecanoyl-[acp] <=> 3-Oxostearoyl-[acp]. Hexadecanoyl-[acp] + Malonyl-[acyl-carrier protein] <=> 3-Oxostearoyl-[acp] + Acyl-carrier protein + CO2 (R07762, EC 2.3.1.179). Catalysed by 3-oxoacyl-[acyl-carrier-protein] synthase II: fabF, P0S91_22100.
3-Oxostearoyl-[acp] <=> (3R)-3-Hydroxyoctadecanoyl-[acyl-carrier protein]. 3-Oxostearoyl-[acp] + NADPH + H+ <=> (3R)-3-Hydroxyoctadecanoyl-[acyl-carrier protein] + NADP+ (R07763, EC 1.1.1.100). Catalysed by 3-oxoacyl-[acyl-carrier protein] reductase: P0S91_06320, P0S91_07305, P0S91_08310, P0S91_13010, fabG, P0S91_20035.
(3R)-3-Hydroxyoctadecanoyl-[acyl-carrier protein] <=> (2E)-Octadecenoyl-[acp]. (3R)-3-Hydroxyoctadecanoyl-[acyl-carrier protein] <=> (2E)-Octadecenoyl-[acp] + H2O (R07764, EC 2.3.1.-, 4.2.1.-). Catalysed by 3-hydroxyacyl-[acyl-carrier-protein] dehydratase: fabZ.
(2E)-Octadecenoyl-[acp] <=> Octadecanoyl-[acyl-carrier protein]. (2E)-Octadecenoyl-[acp] + NADH + H+ <=> Octadecanoyl-[acyl-carrier protein] + NAD+ (R07765, EC 1.3.1.9). Catalysed by enoyl-[acyl-carrier protein] reductase I: fabI.
Octanoic acid <=> [Lipoyl-carrier protein E2]-N6-octanoyl-L-lysine. ATP + Octanoic acid + Lipoyl-carrier protein E2 <=> [Lipoyl-carrier protein E2]-N6-octanoyl-L-lysine + AMP + Diphosphate (R12429, EC 6.3.1.20). Catalysed by lipoate---protein ligase: P0S91_05690.
Retinol <=> Retinal. Retinol + NAD+ <=> Retinal + NADH + H+ (R02124, EC 1.1.1.1). Catalysed by S-(hydroxymethyl)glutathione dehydrogenase / alcohol dehydrogenase: P0S91_23425.
Zeaxanthin <=> Adonixanthin. Zeaxanthin + 2 Reduced acceptor + 2 Oxygen <=> Adonixanthin + 2 Acceptor + 3 H2O (R07571, EC 1.14.99.64). Catalysed by beta-carotene/zeaxanthin 4-ketolase: P0S91_03570, P0S91_20390.
Adonixanthin <=> Astaxanthin. Adonixanthin + 2 Reduced acceptor + 2 Oxygen <=> Astaxanthin + 2 Acceptor + 3 H2O (R07573, EC 1.14.99.64). Catalysed by beta-carotene/zeaxanthin 4-ketolase: P0S91_03570, P0S91_20390.
beta-Carotene <=> Echinenone (R12179). Catalysed by beta-carotene ketolase (CrtO type): P0S91_04730, P0S91_07870.
Echinenone <=> Canthaxanthin (R12180). Catalysed by beta-carotene ketolase (CrtO type): P0S91_04730, P0S91_07870.
CoA <=> Acyl-carrier protein. CoA + Apo-[acyl-carrier protein] <=> Adenosine 3',5'-bisphosphate + Acyl-carrier protein (R01625, EC 2.7.8.7, 2.7.8.-). Catalysed by holo-[acyl-carrier protein] synthase: acpS (P0S91_20905); 4'-phosphopantetheinyl transferase: P0S91_08820.
Acetoacetyl-CoA <=> (S)-3-Hydroxybutanoyl-CoA. (S)-3-Hydroxybutanoyl-CoA + NADP+ <=> Acetoacetyl-CoA + NADPH + H+ (R01976, EC 1.1.1.157). Catalysed by 3-hydroxybutyryl-CoA dehydrogenase: P0S91_25800.
2,5-Dichloro-4-oxohex-2-enedioate <=> 2,5-Dichloro-carboxymethylenebut-2-en-4-olide. 2,5-Dichloro-carboxymethylenebut-2-en-4-olide + H2O <=> 2,5-Dichloro-4-oxohex-2-enedioate (R06835, EC 3.1.1.45). Catalysed by carboxymethylenebutenolidase: P0S91_06065, P0S91_11185, P0S91_26880.
Fumarate <=> L-Aspartate. L-Aspartate <=> Fumarate + Ammonia (R00490, EC 4.3.1.1). Catalysed by aspartate ammonia-lyase: P0S91_17270.
L-Glutamate <=> L-Glutamine. L-Glutamine + H2O <=> L-Glutamate + Ammonia (R00256, EC 3.5.1.2, 6.3.5.5). Catalysed by glutaminase: glsA (P0S91_11735); carbamoyl-phosphate synthase large subunit: carB; carbamoyl-phosphate synthase small subunit: carA; phosphoribosylformylglycinamidine synthase subunit PurQ / glutaminase: purQ.
L-Glutamate <=> D-Glutamate (R00260, EC 5.1.1.3). Catalysed by glutamate racemase: murI (P0S91_16200).
L-Glutamate <=> (S)-1-Pyrroline-5-carboxylate. (S)-1-Pyrroline-5-carboxylate + NAD+ + 2 H2O <=> L-Glutamate + NADH + H+ (R00707, EC 1.2.1.88). Catalysed by RHH-type transcriptional regulator, proline utilization regulon repressor / proline dehydrogenase / delta 1-pyrroline-5-carboxylate dehydrogenase: pruA.
2-Oxoglutarate <=> L-Glutamate. L-Glutamate + NAD+ + H2O <=> 2-Oxoglutarate + Ammonia + NADH + H+ (R00243, EC 1.4.1.3). Catalysed by glutamate dehydrogenase (NAD(P)+): P0S91_18070.
(4R)-4-Hydroxy-2-oxoglutarate <=> L-erythro-4-Hydroxyglutamate. L-erythro-4-Hydroxyglutamate + 2-Oxoglutarate <=> (4R)-4-Hydroxy-2-oxoglutarate + L-Glutamate (R05052, EC 2.6.1.1). Catalysed by aspartate aminotransferase: P0S91_03155.
L-erythro-4-Hydroxyglutamate <=> L-1-Pyrroline-3-hydroxy-5-carboxylate. L-1-Pyrroline-3-hydroxy-5-carboxylate + NAD+ + 2 H2O <=> L-erythro-4-Hydroxyglutamate + NADH + H+ (R04444, EC 1.2.1.88). Catalysed by RHH-type transcriptional regulator, proline utilization regulon repressor / proline dehydrogenase / delta 1-pyrroline-5-carboxylate dehydrogenase: pruA.
L-erythro-4-Hydroxyglutamate <=> L-1-Pyrroline-3-hydroxy-5-carboxylate. L-1-Pyrroline-3-hydroxy-5-carboxylate + NADP+ + 2 H2O <=> L-erythro-4-Hydroxyglutamate + NADPH + H+ (R04445, EC 1.2.1.88). Catalysed by RHH-type transcriptional regulator, proline utilization regulon repressor / proline dehydrogenase / delta 1-pyrroline-5-carboxylate dehydrogenase: pruA.
L-erythro-4-Hydroxyglutamate <=> L-4-Hydroxyglutamate semialdehyde. L-erythro-4-Hydroxyglutamate + NADH + H+ <=> L-4-Hydroxyglutamate semialdehyde + NAD+ + H2O (R05051, EC 1.2.1.88). Catalysed by RHH-type transcriptional regulator, proline utilization regulon repressor / proline dehydrogenase / delta 1-pyrroline-5-carboxylate dehydrogenase: pruA.
Glyoxylate <=> Glycolate. Glycolate + Acceptor <=> Glyoxylate + Reduced acceptor (R00476, EC 1.1.99.14). Catalysed by glycolate dehydrogenase FAD-linked subunit: glcD; glycolate dehydrogenase FAD-binding subunit: P0S91_00395; glycolate dehydrogenase iron-sulfur subunit: P0S91_00385.
L-Serine + Glyoxylate <=> Glycine + Hydroxypyruvate. L-Serine + Pyruvate <=> Hydroxypyruvate + L-Alanine (R00585, EC 2.6.1.51). Catalysed by alanine-glyoxylate transaminase / serine-glyoxylate transaminase / serine-pyruvate transaminase: P0S91_23390.
Glycine <=> L-2-Amino-3-oxobutanoic acid. Acetyl-CoA + Glycine <=> CoA + L-2-Amino-3-oxobutanoic acid (R00371, EC 2.3.1.29). Catalysed by glycine C-acetyltransferase: P0S91_05785.
Acetate <=> Acetyl adenylate. ATP + Acetate <=> Diphosphate + Acetyl adenylate (R00316, EC 6.2.1.1). Catalysed by acetyl-CoA synthetase: acs.
Acetyl adenylate <=> Acetyl-CoA. Acetyl adenylate + CoA <=> AMP + Acetyl-CoA (R00236, EC 6.2.1.1). Catalysed by acetyl-CoA synthetase: acs.
Acetaldehyde <=> Acetate. Acetaldehyde + NAD+ + H2O <=> Acetate + NADH + H+ (R00710, EC 1.2.1.3). Catalysed by aldehyde dehydrogenase (NAD+): P0S91_11260.
Acetyl phosphate <=> Acetate. Acetyl phosphate + H2O <=> Acetate + Orthophosphate (R00317, EC 3.6.1.7). Catalysed by acylphosphatase: P0S91_03185.
Pyruvate <=> Acetyl-CoA. Pyruvate + CoA + NAD+ <=> Acetyl-CoA + CO2 + NADH + H+ (R00209, EC 1.2.1.104). Catalysed by pyruvate dehydrogenase E1 component subunit alpha: pdhA (P0S91_18235); pyruvate dehydrogenase E1 component subunit beta: P0S91_03770; dihydrolipoyl dehydrogenase: lpdA; pyruvate dehydrogenase E2 component (dihydrolipoyllysine-residue acetyltransferase): P0S91_05825.
Pyruvate <=> (R)-Lactate. (R)-Lactate + NAD+ <=> Pyruvate + NADH + H+ (R00704, EC 1.1.1.28). Catalysed by D-lactate dehydrogenase: P0S91_08990, P0S91_17600.
L-Cysteate <=> 3-Sulfopyruvate. L-Cysteate + 2-Oxoglutarate <=> 3-Sulfopyruvate + L-Glutamate (R02433, EC 2.6.1.1). Catalysed by aspartate aminotransferase: P0S91_03155.
D-Alanine <=> D-Alanyl-D-alanine. ATP + 2 D-Alanine <=> ADP + Orthophosphate + D-Alanyl-D-alanine (R01150, EC 6.3.2.4). Catalysed by D-alanine-D-alanine ligase: P0S91_21685.
Pyruvate <=> Mercaptopyruvate. Mercaptopyruvate + Thioredoxin <=> Hydrogen sulfide + Pyruvate + Thioredoxin disulfide (R03105, EC 2.8.1.2). Catalysed by thiosulfate/3-mercaptopyruvate sulfurtransferase: P0S91_05150, P0S91_13505, P0S91_16165.
3-Sulfinylpyruvate <=> 3-Sulfino-L-alanine. 3-Sulfino-L-alanine + 2-Oxoglutarate <=> 3-Sulfinylpyruvate + L-Glutamate (R02619, EC 2.6.1.1). Catalysed by aspartate aminotransferase: P0S91_03155.
L-Cysteine + [Enzyme]-cysteine <=> [Enzyme]-S-sulfanylcysteine. [Enzyme]-cysteine + L-Cysteine <=> [Enzyme]-S-sulfanylcysteine + L-Alanine (R07460, EC 2.8.1.7). Catalysed by cysteine desulfurase: P0S91_02120, P0S91_11095.
3-Sulfino-L-alanine <=> Hypotaurine. 3-Sulfino-L-alanine <=> Hypotaurine + CO2 (R02466, EC 4.1.1.15). Catalysed by glutamate decarboxylase: panP.
Taurine <=> L-Cysteate. L-Cysteate <=> Taurine + CO2 (R01682, EC 4.1.1.15). Catalysed by glutamate decarboxylase: panP.
Mercaptopyruvate <=> L-Cysteine. L-Cysteine + 2-Oxoglutarate <=> Mercaptopyruvate + Glutamate (R00896, EC 2.6.1.1). Catalysed by aspartate aminotransferase: P0S91_03155.
Phosphoenolpyruvate <=> Pyruvate. Nucleoside triphosphate + Pyruvate <=> NDP + Phosphoenolpyruvate (R02320, EC 2.7.1.40). Catalysed by pyruvate kinase: pyk.
Oxaloacetate <=> L-Aspartate. L-Aspartate + H2O + Oxygen <=> Oxaloacetate + Ammonia + Hydrogen peroxide (R00357, EC 1.4.3.16). Catalysed by L-aspartate oxidase: nadB.
2-Oxoglutarate <=> Succinyl-CoA. 2-Oxoglutarate + CoA + NAD+ <=> Succinyl-CoA + CO2 + NADH + H+ (R08549, EC 1.2.1.105). Catalysed by dihydrolipoyl dehydrogenase: lpdA.
D-Glutamate <=> D-Glutamine. D-Glutamine + H2O <=> D-Glutamate + Ammonia (R01579, EC 3.5.1.2). Catalysed by glutaminase: glsA; phosphoribosylformylglycinamidine synthase subunit PurQ / glutaminase: purQ.
(S)-3-Hydroxyisobutyrate <=> (S)-Methylmalonate semialdehyde. (S)-3-Hydroxyisobutyrate + NAD+ <=> (S)-Methylmalonate semialdehyde + NADH + H+ (R05066, EC 1.1.1.31). Catalysed by 3-hydroxyisobutyrate dehydrogenase: P0S91_12945.
(S)-Methylmalonate semialdehyde <=> Propanoyl-CoA. (S)-Methylmalonate semialdehyde + CoA + NAD+ <=> Propanoyl-CoA + CO2 + NADH + H+ (R00935, EC 1.2.1.27). Catalysed by malonate-semialdehyde dehydrogenase (acetylating) / methylmalonate-semialdehyde dehydrogenase: P0S91_02815.
(S)-Methylmalonate semialdehyde <=> Methylmalonate. (S)-Methylmalonate semialdehyde + NAD+ + H2O <=> Methylmalonate + NADH + H+ (R03869, EC 1.2.1.3). Catalysed by aldehyde dehydrogenase (NAD+): P0S91_11260.
Phenylpyruvate <=> 2-Hydroxyphenylacetate. Phenylpyruvate + Oxygen <=> 2-Hydroxyphenylacetate + CO2 (R01372, EC 1.13.11.27). Catalysed by 4-hydroxyphenylpyruvate dioxygenase: hppD.
2-Phenylacetamide <=> Phenylacetic acid. 2-Phenylacetamide + H2O <=> Phenylacetic acid + Ammonia (R02540, EC 3.5.1.4). Catalysed by amidase: P0S91_00805, P0S91_05000, P0S91_24790, P0S91_26695.
L-Phenylalanine <=> 2-Phenylacetamide. L-Phenylalanine + Oxygen <=> 2-Phenylacetamide + CO2 (R00698, EC 1.11.1.21). Catalysed by catalase-peroxidase: katG (P0S91_18715).
L-Tyrosine + 3,4-Dihydroxy-L-phenylalanine <=> Dopaquinone. 3,4-Dihydroxy-L-phenylalanine + L-Tyrosine + Oxygen <=> Dopaquinone + 3,4-Dihydroxy-L-phenylalanine + H2O (R02078, EC 1.14.18.1). Catalysed by tyrosinase: P0S91_16175.
Mandelonitrile <=> Prunasin. Prunasin + H2O <=> Mandelonitrile + D-Glucose (R02558, EC 3.2.1.21). Catalysed by beta-glucosidase: P0S91_15700; beta-glucosidase: P0S91_05005, P0S91_09595.
Prunasin <=> Amygdalin. Prunasin + D-Glucose <=> Amygdalin + H2O (R02985, EC 3.2.1.21). Catalysed by beta-glucosidase: P0S91_15700; beta-glucosidase: P0S91_05005, P0S91_09595.
Quercetin <=> Isoquercitrin. Isoquercitrin + H2O <=> Quercetin + beta-D-Glucose (R13065, EC 3.2.1.21). Catalysed by beta-glucosidase: P0S91_15700; beta-glucosidase: P0S91_05005, P0S91_09595.
4-Coumaryl alcohol <=> p-Hydroxyphenyl lignin (R04007, EC 1.11.1.21). Catalysed by catalase-peroxidase: katG.
Coniferyl alcohol <=> Guaiacyl lignin (R02596, EC 1.11.1.21). Catalysed by catalase-peroxidase: katG.
Sinapyl alcohol <=> Syringyl lignin (R03919, EC 1.11.1.21). Catalysed by catalase-peroxidase: katG.
Itaconate <=> Itaconyl-CoA. ATP + Itaconate + CoA <=> ADP + Orthophosphate + Itaconyl-CoA (R02404, EC 6.2.1.5). Catalysed by succinyl-CoA synthetase alpha subunit: P0S91_22160; succinyl-CoA synthetase beta subunit: P0S91_22165.
D-Fructose 6-phosphate <=> D-Fructose 1,6-bisphosphate. Diphosphate + D-Fructose 6-phosphate <=> Orthophosphate + D-Fructose 1,6-bisphosphate (R00764, EC 2.7.1.90). Catalysed by ATP-dependent phosphofructokinase / diphosphate-dependent phosphofructokinase: P0S91_04300.
D-Ribulose 5-phosphate <=> D-Ribulose. ATP + D-Ribulose <=> ADP + D-Ribulose 5-phosphate (R01526, EC 2.7.1.47). Catalysed by D-ribulokinase: P0S91_21610.
GTP <=> Guanosine 3'-diphosphate 5'-triphosphate. ATP + GTP <=> AMP + Guanosine 3'-diphosphate 5'-triphosphate (R00429, EC 2.7.6.5). Catalysed by GTP diphosphokinase / guanosine-3',5'-bis(diphosphate) 3'-diphosphatase: P0S91_18330.
Guanosine 3'-diphosphate 5'-triphosphate <=> Guanosine 3',5'-bis(diphosphate). Guanosine 3'-diphosphate 5'-triphosphate + H2O <=> Guanosine 3',5'-bis(diphosphate) + Orthophosphate (R03409, EC 3.6.1.11, 3.6.1.40). Catalysed by exopolyphosphatase / guanosine-5'-triphosphate,3'-diphosphate pyrophosphatase: P0S91_21090.
Guanosine 3',5'-bis(diphosphate) <=> GDP. Guanosine 3',5'-bis(diphosphate) + H2O <=> GDP + Diphosphate (R00336, EC 3.1.7.2). Catalysed by GTP diphosphokinase / guanosine-3',5'-bis(diphosphate) 3'-diphosphatase: P0S91_18330.
GDP <=> GTP. GTP + Pyruvate <=> GDP + Phosphoenolpyruvate (R00430, EC 2.7.1.40). Catalysed by pyruvate kinase: pyk.
Xanthosine 5'-phosphate <=> Xanthosine. Xanthosine 5'-phosphate + H2O <=> Xanthosine + Orthophosphate (R02719, EC 3.1.3.5). Catalysed by 5'/3'-nucleotidase: surE.
GTP <=> dGTP. dGTP + Thioredoxin disulfide + H2O <=> GTP + Thioredoxin (R02020, EC 1.17.4.2). Catalysed by ribonucleotide reductase, class II: nrdJ (P0S91_05230).
dGTP <=> dGMP. dGTP + H2O <=> dGMP + Diphosphate (R01855, EC 3.6.1.-). Catalysed by XTP/dITP diphosphohydrolase: rdgB (P0S91_20370).
dGTP <=> Deoxyguanosine. dGTP + H2O <=> Deoxyguanosine + Triphosphate (R01856, EC 3.1.5.1). Catalysed by dGTPase: P0S91_20770.
Deoxyguanosine <=> dGMP. dGMP + H2O <=> Deoxyguanosine + Orthophosphate (R01968, EC 3.1.3.5). Catalysed by 5'/3'-nucleotidase: surE.
Tetrahydrofolate <=> 10-Formyltetrahydrofolate. 10-Formyltetrahydrofolate + H2O <=> Formate + Tetrahydrofolate (R00944, EC 3.5.1.10). Catalysed by formyltetrahydrofolate deformylase: purU (P0S91_02285).
Folinic acid <=> 5,10-Methenyltetrahydrofolate. ATP + Folinic acid + H+ <=> ADP + Orthophosphate + 5,10-Methenyltetrahydrofolate (R02301, EC 6.3.3.2). Catalysed by 5-formyltetrahydrofolate cyclo-ligase: P0S91_22635.
Tetrahydrofolate <=> 10-Formyltetrahydrofolate. L-Methionyl-tRNA + 10-Formyltetrahydrofolate <=> Tetrahydrofolate + N-Formylmethionyl-tRNA (R03940, EC 2.1.2.9). Catalysed by methionyl-tRNA formyltransferase: fmt (P0S91_01605).
Tetrahydrofolate <=> 5,10-Methenyltetrahydrofolate. 5'-Phosphoribosylglycinamide + 5,10-Methenyltetrahydrofolate + H2O <=> 5'-Phosphoribosyl-N-formylglycinamide + Tetrahydrofolate (R04326, EC 2.1.2.2). Catalysed by phosphoribosylglycinamide formyltransferase 1: purN.
Methanethiol <=> Hydrogen sulfide. Methanethiol + Oxygen + H2O <=> Hydrogen sulfide + Formaldehyde + Hydrogen peroxide (R01851, EC 1.8.3.4). Catalysed by methanethiol oxidase: P0S91_08065.
Thiosulfate <=> Sulfite. Thiosulfate + Cyanide ion <=> Sulfite + Thiocyanate (R01931, EC 2.8.1.1). Catalysed by thiosulfate/3-mercaptopyruvate sulfurtransferase: P0S91_05150, P0S91_13505, P0S91_16165.
Sulfate <=> Adenylyl sulfate. ADP + Sulfate <=> Orthophosphate + Adenylyl sulfate (R00530, EC 2.7.7.5). Catalysed by sulfate adenylyltransferase (ADP) / ATP adenylyltransferase: P0S91_17020.
Adenylyl sulfate <=> P1,P4-Bis(5'-adenosyl)tetraphosphate. Adenylyl sulfate + ATP <=> Sulfate + P1,P4-Bis(5'-adenosyl)tetraphosphate (R01618, EC 2.7.7.53). Catalysed by sulfate adenylyltransferase (ADP) / ATP adenylyltransferase: P0S91_17020.
Adenosine <=> Adenine. Adenosine + Orthophosphate <=> Adenine + alpha-D-Ribose 1-phosphate (R01561, EC 2.4.2.1). Catalysed by purine-nucleoside/S-methyl-5'-thioadenosine phosphorylase / adenosine deaminase: pgeF.
